One subsystem of KBase model GCF_001281115.1, a genome-scale metabolic model of Arthrobacter sp. 'calajunan': 3 reactions and 3 genes.
The model file names no subsystems; reactions are grouped by the subsystem or pathway that their identifiers have in BiGG, VMH, KEGG or MetaCyc, so a group may be only a fragment of its pathway.

1. 6-Carboxyhexanoyl-CoA:L-alanine C-carboxyhexanoyltransferase (decarboxylating), EC 2.3.1.47
   L-Alanine + H+ + Pimeloyl-CoA => CoA + CO2 + 8-Amino-7-oxononanoate  (cytosol)
   Genes: AFL94_RS09145

2. S-Adenosyl-L-methionine:8-amino-7-oxononanoate aminotransferase, EC 2.6.1.62
   S-Adenosyl-L-methionine + 8-Amino-7-oxononanoate <=> 7-8-Diaminononanoate + S-Adenosyl-4-methylthio-2-oxobutanoate  (cytosol)
   Genes: AFL94_RS09150

3. 7,8-Diaminononanoate:carbon-dioxide cyclo-ligase, EC 6.3.3.3
   ATP + CO2 + 7-8-Diaminononanoate => ADP + Phosphate + 3 H+ + Dethiobiotin  (cytosol)
   Genes: AFL94_RS09135

Subsystem: Biotin metabolism